Cardiolipin Biosynthesis CL(i-13:0/a-25:0/i-15:0/i-18:0) (SMP0056735, PW057653)

Organism: Homo sapiens
Category: Disease

Summary:
Cardiolipin (CL) is an important component of the inner mitochondrial membrane where it constitutes about 20% of the total lipid composition. It is essential for the optimal function of numerous enzymes that are involved in mitochondrial energy metabolism. (Wikipedia) Cardiolipin biosynthesis occurs mainly in the mitochondria, but there also exists an alternative synthesis route for CDP-diacylglycerol that takes place in the endoplasmic reticulum. This second route may supplement this pathway. All membrane-localized enzymes are coloured dark green in the image. First, dihydroxyacetone phosphate (or glycerone phosphate) from glycolysis is used by the cytosolic enzyme glycerol-3-phosphate dehydrogenase [NAD(+)] to synthesize sn-glycerol 3-phosphate. Second, the mitochondrial outer membrane enzyme glycerol-3-phosphate acyltransferase esterifies an acyl-group to the sn-1 position of sn-glycerol 3-phosphate to form 1-acyl-sn-glycerol 3-phosphate (lysophosphatidic acid or LPA). Third, the enzyme 1-acyl-sn-glycerol-3-phosphate acyltransferase converts LPA into phosphatidic acid (PA or 1,2-diacyl-sn-glycerol 3-phosphate) by esterifying an acyl-group to the sn-2 position of the glycerol backbone. PA is then transferred to the inner mitochondrial membrane to continue cardiolipin synthesis. Fourth, magnesium-dependent phosphatidate cytidylyltransferase catalyzes the conversion of PA into CDP-diacylglycerol. Fifth, CDP-diacylglycerol--glycerol-3-phosphate 3-phosphatidyltransferase synthesizes phosphatidylglycerophosphate (PGP). Sixth, phosphatidylglycerophosphatase and protein-tyrosine phosphatase dephosphorylates PGP to form phosphatidylglycerol (PG). Last, cardiolipin synthase catalyzes the synthesis of cardiolipin by transferring a phosphatidyl group from a second CDP-diacylglycerol to PG. It requires a divalent metal cation cofactor. Newly synthesized cardiolipins undergo remodeling, a process carried out by the enzyme tafazzin. A mutated tafazzin gene disrupts this post-synthetic remodeling and causes Barth syndrome (BTHS), an X-linked human disease (PMID: 16973164). BTHS patients seem to lack acyl specificity and consequently, many potential cardiolipin species can exist (PMID: 16226238).

Reactions:
1. NADH + Dihydroxyacetone phosphate + Hydrogen Ion => NAD + Glycerol 3-phosphate; catalysed by Glycerol-3-phosphate dehydrogenase [NAD(+)], cytoplasmic (GPD1)
2. Isotridecanoyl-CoA + Glycerol 3-phosphate => Coenzyme A + LPA(i-13:0/0:0); catalysed by Glycerol-3-phosphate acyltransferase 1, mitochondrial (GPAM)
3. LPA(i-13:0/0:0) + Anteisopentacosanoyl-CoA => Coenzyme A + PA(i-13:0/a-25:0); catalysed by 1-acyl-sn-glycerol-3-phosphate acyltransferase epsilon (AGPAT5)
4. Cytidine triphosphate + PA(i-13:0/a-25:0) => CDP-DG(i-13:0/a-25:0) + Pyrophosphate; catalysed by Phosphatidate cytidylyltransferase 2 (CDS2); EC 2.7.7.41
5. CDP-DG(i-13:0/a-25:0) + Glycerol 3-phosphate => Cytidine monophosphate + PGP(i-13:0/a-25:0); catalysed by CDP-diacylglycerol--glycerol-3-phosphate 3-phosphatidyltransferase, mitochondrial (PGS1); EC 2.7.8.5
6. Water + PGP(i-13:0/a-25:0) => PG(i-13:0/a-25:0) + Phosphate; catalysed by Phosphatidylglycerophosphatase and protein-tyrosine phosphatase 1 (PTPMT1)
7. CDP-DG(i-15:0/i-18:0) + PG(i-13:0/a-25:0) => Cytidine monophosphate + CL(i-13:0/a-25:0/i-15:0/i-18:0); catalysed by Cardiolipin synthase (CRLS1)

Linked pathways:
Glycolysis via Dihydroxyacetone phosphate

Proteins:
Phosphatidate cytidylyltransferase 2 (CDS2, O95674); Cardiolipin synthase (CRLS1, Q9UJA2); CDP-diacylglycerol--glycerol-3-phosphate 3-phosphatidyltransferase, mitochondrial (PGS1, Q32NB8); Glycerol-3-phosphate acyltransferase 1, mitochondrial (GPAM, Q9HCL2); Glycerol-3-phosphate dehydrogenase [NAD(+)], cytoplasmic (GPD1, P21695); Phosphatidylglycerophosphatase and protein-tyrosine phosphatase 1 (PTPMT1, Q8WUK0); 1-acyl-sn-glycerol-3-phosphate acyltransferase epsilon (AGPAT5, Q9NUQ2)

Metabolites:
Anteisopentacosanoyl-CoA; CDP-DG(i-13:0/a-25:0); CDP-DG(i-15:0/i-18:0); CL(i-13:0/a-25:0/i-15:0/i-18:0); Coenzyme A; Cytidine monophosphate; Cytidine triphosphate; Dihydroxyacetone phosphate; Glycerol 3-phosphate; Hydrogen Ion; Isotridecanoyl-CoA; LPA(i-13:0/0:0); NAD; NADH; PA(i-13:0/a-25:0); PG(i-13:0/a-25:0); PGP(i-13:0/a-25:0); Phosphate; Pyrophosphate; Water

References:
PMID 16678169, PMID 21173190, PMID 22409430, PMID 18238778, PMID 16460752, PMID 24549054, PMID 7772607, PMID 14702039, PMID 17974005